One subsystem of KBase model GCF_000330885.1, a genome-scale metabolic model of Rhizobium tropici CIAT 899: 18 reactions and 9 genes.
The model file names no subsystems; reactions are grouped by the subsystem or pathway that their identifiers have in BiGG, VMH, KEGG or MetaCyc, so a group may be only a fragment of its pathway.

reaction | equation | compartment | EC | gene rule | PMID
phosphoenolpyruvate:D-arabinose-5-phosphate C-(1-carboxyvinyl)transferase (phosphate-hydrolysing, 2-carboxy-2-oxoethyl-forming) | H2O + Phosphoenolpyruvate + D-Arabinose5-phosphate => Phosphate + 3-Deoxy-D-manno-octulosonate8-phosphate | cytosol | 2.5.1.55, 4.1.2.16 | RTCIAT899_RS08495 | -
3-Deoxy-D-manno-octulosonate-8-phosphate 8-phosphohydrolase | H2O + 3-Deoxy-D-manno-octulosonate8-phosphate => Phosphate + KDO | cytosol | 3.1.3.45 | - | -
CTP:3-deoxy-D-manno-octulosonate cytidylyltransferase | CTP + KDO => PPi + H+ + CMP-KDO | cytosol | 2.7.7.38 | RTCIAT899_RS00690 | -
CMP-3-deoxy-D-manno-oct-2-ulosonate:(KDO)-lipid IVA 3-deoxy-D-manno-oct-2-ulosonate transferase | CMP-KDO + KDO-lipid IV(A) <=> CMP + H+ + kdo2-lipid iva | cytosol | 2.4.99.13 | RTCIAT899_RS04025 | -
Endotoxin Synthesis (lauroyl transferase) | kdo2-lipid iva + Dodecanoyl-ACP => Lauroyl-KDO2-lipid IV(A) + ACP | cytosol | 2.3.1.-, 2.3.1.241 | RTCIAT899_RS10410 | -
Endotoxin Synthesis (myristoyl transferase) | Lauroyl-KDO2-lipid IV(A) + Myristoyl-ACP => kdo2-lipid a + ACP | cytosol | 2.3.1.- | - | -
CMP-3-deoxy-D-manno-oct-2-ulosonate:lipid IVA 3-deoxy-D-manno-oct-2-ulosonate transferase | CMP-KDO + Lipid IV(A) <=> CMP + H+ + KDO-lipid IV(A) | cytosol | 2.4.99.12 | RTCIAT899_RS04025 | -
(R)-3-Hydroxytetradecanoly-[acyl-carrier-protein]:UDP-N-acetyl-glucosamine 3-O-(3-hydroxytetradecanoyl)transferase | UDP-N-acetylglucosamine + H+ + HMA => UDP-3-O-(beta-hydroxymyristoyl)-N-acetylglucosamine + ACP | cytosol | 2.3.1.129 | RTCIAT899_RS08455 | -
UDP-3-O-[(3R)-3-hydroxymyristoyl]-N-acetylglucosamine amidohydrolase | H2O + UDP-3-O-(beta-hydroxymyristoyl)-N-acetylglucosamine <=> Acetate + UDP-3-O-(beta-hydroxymyristoyl)-D-glucosamine | cytosol | 3.5.1.108 | RTCIAT899_RS11175 | -
(3R)-3-hydroxymyristoyl-[acyl-carrier protein]:UDP-3-O-[(3R)-3-hydroxymyristoyl]-alpha-D-glucosamine N-acetyltransferase | UDP-3-O-(beta-hydroxymyristoyl)-D-glucosamine + HMA => UDP-2,3-bis(3-hydroxytetradecanoyl)glucosamine + ACP | cytosol | 2.3.1.191 | RTCIAT899_RS08445 | -
UDP-2,3-bis(3-hydroxytetradecanoyl)glucosamine:2,3-bis-(3-hydroxytetradecanoyl)-alpha-D-glucosaminyl-1-phosphate 2,3-bis(3-hydroxytetradecanoyl)-glucosaminyltransferase | UDP-2,3-bis(3-hydroxytetradecanoyl)glucosamine + Lipid X <=> UDP + Lipid A disaccharide | cytosol | 2.4.1.182 | RTCIAT899_RS08465 | -
ATP:2,3,2',3'-tetrakis(3-hydroxytetradecanoyl)-D-glucosaminyl-beta-D-1,6-glucosaminyl-alpha-phosphate 4-O'-phosphotransferase | ATP + Lipid A disaccharide <=> ADP + H+ + Lipid IV(A) | cytosol | 2.7.1.130 | RTCIAT899_RS04035 | -
UDP-2,3-bis[(3R)-3-hydroxymyristoyl]-alpha-D-glucosamine 2,3-bis[(3R)-3-hydroxymyristoyl]-beta-D-glucosaminyl 1-phosphate phosphohydrolase | H2O + UDP-2,3-bis(3-hydroxytetradecanoyl)glucosamine => 2 H+ + UMP + Lipid X | cytosol | 3.6.1.54 | - | -
D-glycero-beta-D-manno-heptose-7-phosphate aldose-ketose-isomerase | Sedoheptulose7-phosphate => D-Glycero-D-manno-heptose7-phosphate | cytosol | 5.3.1.28 | - | -
ATP:D-glycero-beta-D-manno-heptose 7-phosphate 1-phosphotransferase | ATP + D-Glycero-D-manno-heptose7-phosphate => ADP + H+ + D-Glycero-D-manno-heptose1-7-bisphosphate | cytosol | 2.7.1.167 | - | -
D-glycero-beta-D-manno-heptose 1,7-bisphosphate 7-phosphohydrolase | H2O + D-Glycero-D-manno-heptose1-7-bisphosphate => Phosphate + D-Glycero-D-manno-heptose1-phosphate | cytosol | 3.1.3.82 | - | -
ATP:D-glycero-beta-D-manno-heptose 1-phosphate adenylyltransferase | ATP + D-Glycero-D-manno-heptose1-phosphate => PPi + ADP-D-glycero-D-manno-heptose | cytosol | 2.7.7.70 | - | -
ADP-D-glycero-D-manno-heptose 6-epimerase | ADP-D-glycero-D-manno-heptose => ADP-L-glycero-D-manno-heptose | cytosol | 5.1.3.20 | - | -

Genes: RTCIAT899_RS04035, RTCIAT899_RS08495, RTCIAT899_RS08465, RTCIAT899_RS08445, RTCIAT899_RS11175, RTCIAT899_RS00690, RTCIAT899_RS10410, RTCIAT899_RS04025, RTCIAT899_RS08455

Subsystem: Lipopolysaccharide biosynthesis